One subsystem of AGORA2 Escherichia coli 99 0815, a genome-scale metabolic model of Escherichia coli 99 0815, version 2.01: 18 reactions and 27 genes.

1. 5-Hydroxy-L-Tryptophan Decarboxy-Lyase, EC 4.1.1.28
   5-hydroxy-L-tryptophan + proton => Carbon dioxide + Serotonin  (cytosol)
   Genes: BC13_RS02970 or WP_001005582.1

2. 5-Hydroxykynurenamine Decarboxy-Lyase, EC 4.1.1.28
   5-hydroxykynurenine + proton => 5-Hydroxykynurenamine + Carbon dioxide  (cytosol)
   Genes: BC13_RS02970 or WP_001005582.1

3. Acetyl Coenzyme A C-Acetyltransferase, EC 2.3.1.9
   2 Acetyl-CoA <=> Acetoacetyl-CoA + Coenzyme A  (cytosol)
   Genes: (WP_000438736.1 or WP_000531969.1 or BC13_RS10660 or BC13_RS03330) or (BC13_RS10660 or BC13_RS03330 or BC13_RS08210 or WP_000656027.1)

4. anthranilate synthase, EC 4.1.3.27
   chorismate + L-glutamine => anthranilate + L-glutamate + proton + Pyruvate  (cytosol)
   Genes: 1005433.3.1584_2_5.peg or 1005433.3.1585_1.peg

5. anthranilate phosphoribosyltransferase, EC 2.4.2.18
   anthranilate + 5-Phospho-alpha-D-ribose 1-diphosphate => Diphosphate + N-(5-Phospho-D-ribosyl)anthranilate  (cytosol)
   Genes: 1005433.3.1584_2_5.peg

6. phosphoribosylanthranilate isomerase, EC 5.3.1.24
   N-(5-Phospho-D-ribosyl)anthranilate <=> 1-(2-Carboxyphenylamino)-1-deoxy-D-ribulose 5-phosphate  (cytosol)
   Genes: 1005433.3.1583_9_6.peg

7. indole-3-glycerol-phosphate synthase, EC 4.1.1.48
   1-(2-Carboxyphenylamino)-1-deoxy-D-ribulose 5-phosphate + proton => C-(3-Indolyl)-glycerol 3-phosphate + Carbon dioxide + Water  (cytosol)
   Genes: 1005433.3.1583_9_6.peg

8. tryptophan synthase (indoleglycerol phosphate), EC 4.2.1.20
   C-(3-Indolyl)-glycerol 3-phosphate + L-serine => Glyceraldehyde 3-phosphate + Water + L-tryptophan  (cytosol)
   Genes: 1005433.3.1581_10.peg or 1005433.3.1582_11.peg

9. (1S,2R)-1-C-(indol-3-yl)glycerol 3-phosphate, EC 4.2.1.20
   C-(3-Indolyl)-glycerol 3-phosphate <=> Glyceraldehyde 3-phosphate + Indole  (cytosol)
   Genes: (BC13_RS16620 and BC13_RS16625) or BC13_RS21725

10. tryptophan synthase (indole), EC 4.2.1.122, 4.2.1.20
   Indole + L-serine => Water + L-tryptophan  (cytosol)
   Genes: (BC13_RS16625 and BC13_RS16620) or BC13_RS21725

11. L-Tryptophan Decarboxy-Lyase, EC 4.1.1.28
   proton + L-tryptophan => Carbon dioxide + Tryptamine  (cytosol)
   Genes: BC13_RS02970 or WP_001005582.1

12. Tryptophan 2-monooxygenase, EC 1.13.12.3
   O2 + L-tryptophan => Carbon dioxide + Water + Indole-3-acetamide  (cytosol)

13. Tryptophanase (L-tryptophan) irreversible
   Water + L-tryptophan => Indole + Ammonium + Pyruvate  (cytosol)

14. anthranilate synthase 2, EC 4.1.3.27
   chorismate + Ammonium => anthranilate + Water + proton + Pyruvate  (cytosol)
   Genes: (BC13_RS16605 and BC13_RS16610) or (WP_000052201.1 or BC13_RS21910)

15. 5-(2-Formylethyl)-4,6-dihydroxypicolinate: NADP+ Oxidoreductase
   5-(beta-Formylethyl)-4,6-dihydroxypicolinate + Water + Nicotinamide adenine dinucleotide phosphate <=> 5-(beta-Carboxyethyl)-4,6-dihydroxypicolinate + 2 proton + Nicotinamide adenine dinucleotide phosphate - reduced  (cytosol)
   Genes: WP_000799956.1 or BC13_RS05640

16. 5-(2-Formylethyl)-4,6-dihydroxypicolinate: NAD+ Oxidoreductase
   5-(beta-Formylethyl)-4,6-dihydroxypicolinate + Water + Nicotinamide adenine dinucleotide <=> 5-(beta-Carboxyethyl)-4,6-dihydroxypicolinate + 2 proton + Nicotinamide adenine dinucleotide - reduced  (cytosol)
   Genes: WP_000799956.1 or BC13_RS05640

17. Catalase, EC 1.11.1.6
   2 3-hydroxyanthranilate + 4 O2 => Cinnavalininate + 2 Hydrogen peroxide + 4 proton + 2 superoxide  (cytosol)
   Genes: BC13_RS14610 or BC13_RS18510 or BC13_RS03035 or WP_000488340.1

18. Picolinic Acid Decarboxylase, EC 4.1.1.45
   cis,cis-2-amino-3-(3-oxoprop-1-enyl)but-2-enedioate + proton => 2-aminomuconate 6-semialdehyde(1-) + Carbon dioxide  (cytosol)
   Genes: WP_001301499.1

Subsystem: Tryptophan metabolism